One subsystem of 1496.3075.PATRIC.KEGGprot.bhi (csbl/cdifficile_diet_interactions), a genome-scale metabolic model of an organism or community that the file does not name: 6 reactions and 15 genes.
The model file names no subsystems; reactions are grouped by the subsystem or pathway that their identifiers have in BiGG, VMH, KEGG or MetaCyc, so a group may be only a fragment of its pathway.
Gene identifiers with a prefix, such as tit:Thit_0984, appear to be sequence matches in KEGG and can belong to other species.

1. Hexokinase, EC 2.7.1.1, 2.7.1.2
   ATP + D-Glucose <=> ADP + H+ + D-glucose-6-phosphate  (cytosol)
   Genes: tit:Thit_0984 or aqt:FN924_15425 or bce:BC0441 or plw:D5F53_09795 or cdf:CD630_24590 or myl:C3E77_01360 or mfla:GO485_10425 or pnr:AT302_01195 or aon:DEH84_11885

2. myo-Inositol:NAD+ 2-oxidoreductase, EC 1.1.1.18
   L-Inositol + NAD <=> 2-Inosose + NADH + H+  (cytosol)
   Genes: phy:AJ81_08215

3. Dttp:Alpha-D-Glucose-1-Phosphate Thymidylyltransferase, EC 2.7.7.24
   Glucose-1-phosphate + TTP <=> PPi + dTDPglucose  (cytosol)
   Genes: cdc:CD196_0237

4. Dtdp-Glucose 4,6-Dehydratase, EC 4.2.1.46
   dTDPglucose => dTDP-4-oxo-6-deoxy-D-glucose + H2O  (cytosol)
   Genes: fus:HMPREF0409_01004 or cdc:CD196_0239

5. dTDP-4-dehydro-6-deoxy-D-glucose 3,5-epimerase, EC 5.1.3.13
   dTDP-4-oxo-6-deoxy-D-glucose <=> dTDP-4-oxo-L-rhamnose  (cytosol)
   Genes: cdc:CD196_0238

6. Dtdp-4-Dehydrorhamnose Reductase, EC 1.1.1.133
   dTDP-4-oxo-L-rhamnose + NADPH + H+ <=> dTDP-rhamnose + NADP  (cytosol)
   Genes: cdc:CD196_0236

Subsystem: Streptomycin biosynthesis